NT5025 (franciscozorrilla/melanie_screen_GEMs): Transport, Inner Membrane
Organism: an organism or community that the file does not name
138 reactions and 68 genes.
The model file names no subsystems; reactions are grouped by the subsystem or pathway that their identifiers have in BiGG, VMH, KEGG or MetaCyc, so a group may be only a fragment of its pathway.

1. 2-Acyl-sn-glycero-3-phosphatidate (n-C16:1) transporter via facilitated diffusion (periplasm)
   2-hexadec-9-enoyl-sn-glycerol 3-phosphate [periplasm] → 2-hexadec-9-enoyl-sn-glycerol 3-phosphate [cytosol]

2. 2-Acyl-sn-glycero-3-phosphoethanolamine (n-C12:0) transporter via facilitated diffusion (periplasm)
   2-Acyl-sn-glycero-3-phosphoethanolamine (n-C12:0) [periplasm] → 2-Acyl-sn-glycero-3-phosphoethanolamine (n-C12:0) [cytosol]

3. 2-Acyl-sn-glycero-3-phosphoethanolamine (n-C14:0) transporter via facilitated diffusion (periplasm)
   2-Acyl-sn-glycero-3-phosphoethanolamine (n-C14:0) [periplasm] → 2-Acyl-sn-glycero-3-phosphoethanolamine (n-C14:0) [cytosol]

4. 2-Acyl-sn-glycero-3-phosphoethanolamine (n-C14:1) transporter via facilitated diffusion (periplasm)
   2-Acyl-sn-glycero-3-phosphoethanolamine (n-C14:1) [periplasm] → 2-Acyl-sn-glycero-3-phosphoethanolamine (n-C14:1) [cytosol]

5. 2-Acyl-sn-glycero-3-phosphoethanolamine (n-C16:1) transporter via facilitated diffusion (periplasm)
   2-Acyl-sn-glycero-3-phosphoethanolamine (n-C16:1) [periplasm] → 2-Acyl-sn-glycero-3-phosphoethanolamine (n-C16:1) [cytosol]

6. 2-Acyl-sn-glycero-3-phosphoethanolamine (n-C18:1) transporter via facilitated diffusion (periplasm)
   2-Acyl-sn-glycero-3-phosphoethanolamine (n-C18:1) [periplasm] → 2-Acyl-sn-glycero-3-phosphoethanolamine (n-C18:1) [cytosol]

7. 2-Acyl-sn-glycero-3-phosphoglycerol (n-C12:0) transporter via facilitated diffusion (periplasm)
   2-Acyl-sn-glycero-3-phosphoglycerol (n-C12:0) [periplasm] → 2-Acyl-sn-glycero-3-phosphoglycerol (n-C12:0) [cytosol]

8. 2-Acyl-sn-glycero-3-phosphoglycerol (n-C14:0) transporter via facilitated diffusion (periplasm)
   2-Acyl-sn-glycero-3-phosphoglycerol (n-C14:0) [periplasm] → 2-Acyl-sn-glycero-3-phosphoglycerol (n-C14:0) [cytosol]

9. 2-Acyl-sn-glycero-3-phosphoglycerol (n-C14:1) transporter via facilitated diffusion (periplasm)
   2-Acyl-sn-glycero-3-phosphoglycerol (n-C14:1) [periplasm] → 2-Acyl-sn-glycero-3-phosphoglycerol (n-C14:1) [cytosol]

10. 2-Acyl-sn-glycero-3-phosphoglycerol (n-C16:0) transporter via facilitated diffusion (periplasm)
   2-Acyl-sn-glycero-3-phosphoglycerol (n-C16:0) [periplasm] → 2-Acyl-sn-glycero-3-phosphoglycerol (n-C16:0) [cytosol]

11. 2-Acyl-sn-glycero-3-phosphoglycerol (n-C16:1) transporter via facilitated diffusion (periplasm)
   2-Acyl-sn-glycero-3-phosphoglycerol (n-C16:1) [periplasm] → 2-Acyl-sn-glycero-3-phosphoglycerol (n-C16:1) [cytosol]

12. 2-Acyl-sn-glycero-3-phosphoglycerol (n-C18:0) transporter via facilitated diffusion (periplasm)
   2-Acyl-sn-glycero-3-phosphoglycerol (n-C18:0) [periplasm] → 2-Acyl-sn-glycero-3-phosphoglycerol (n-C18:0) [cytosol]

13. 2-Acyl-sn-glycero-3-phosphoglycerol (n-C18:1) transporter via facilitated diffusion (periplasm)
   2-Acyl-sn-glycero-3-phosphoglycerol (n-C18:1) [periplasm] → 2-Acyl-sn-glycero-3-phosphoglycerol (n-C18:1) [cytosol]

14. 2-oxobutanoate transport out via proton symport (periplasm)
   2-Oxobutanoate [cytosol] + H+ [cytosol] → H+ [periplasm] + 2-Oxobutanoate [periplasm]

15. H+/Isovalerate symport (periplasm)
   H+ [periplasm] + 3-Methylbutanoic acid [periplasm] → H+ [cytosol] + 3-Methylbutanoic acid [cytosol]

16. 4 hydroxyphenylacetate transport in via proton symport periplasm
   H+ [periplasm] + 4-Hydroxyphenylacetate [periplasm] → H+ [cytosol] + 4-Hydroxyphenylacetate [cytosol]

17. 5-Dehydro-D-gluconate transport via proton symport, reversible (periplasm)
   5-Dehydro-D-gluconate [periplasm] + H+ [periplasm] ⇌ 5-Dehydro-D-gluconate [cytosol] + H+ [cytosol]
   Genes: NZ_CP022122_1_1827

18. Acetoacetate transport via proton symport  (periplasm)
   Acetoacetate [periplasm] + H+ [periplasm] ⇌ Acetoacetate [cytosol] + H+ [cytosol]
   Genes: NZ_CP022122_1_1947

19. N-Acetyl-D-glucosamine transport via PEP:Pyr PTS  (periplasm)
   Phosphoenolpyruvate [cytosol] + N-Acetyl-D-glucosamine [periplasm] → N-Acetyl-D-glucosamine 6-phosphate [cytosol] + Pyruvate [cytosol]
   Genes: (NZ_CP022122_1_1151 and NZ_CP022122_1_200) or (NZ_CP022122_1_199 and NZ_CP022122_1_200) or (NZ_CP022122_1_200 and NZ_CP022122_1_437) or (NZ_CP022122_1_1151 and NZ_CP022122_1_199 and NZ_CP022122_1_200)

20. N-acetyl-D-mannosamine transport via PTS  (periplasm)
   Phosphoenolpyruvate [cytosol] + N-Acetyl-D-mannosamine [periplasm] → N-Acetyl-D-mannosamine 6-phosphate [cytosol] + Pyruvate [cytosol]
   Genes: (NZ_CP022122_1_1436 and NZ_CP022122_1_1438 and NZ_CP022122_1_200) or (NZ_CP022122_1_1438 and NZ_CP022122_1_199 and NZ_CP022122_1_200) or (NZ_CP022122_1_1435 and NZ_CP022122_1_1438 and NZ_CP022122_1_199 and NZ_CP022122_1_200)

21. Adenine transport via proton symport (reversible) (periplasm)
   Adenine [periplasm] + H+ [periplasm] ⇌ Adenine [cytosol] + H+ [cytosol]
   Genes: NZ_CP022122_1_1036

22. D-alanyl-D-alanine (DalaDala) transport via ABC system (periplasm)
   ATP [cytosol] + H2O [cytosol] + D-Alanyl-D-alanine [periplasm] → ADP [cytosol] + D-Alanyl-D-alanine [cytosol] + H+ [cytosol] + Phosphate [cytosol]
   Genes: (NZ_CP022122_1_1064 and NZ_CP022122_1_1653 and NZ_CP022122_1_623) or (NZ_CP022122_1_1653 and NZ_CP022122_1_461 and NZ_CP022122_1_623) or (NZ_CP022122_1_1653 and NZ_CP022122_1_623 and NZ_CP022122_1_625) or (NZ_CP022122_1_1064 and NZ_CP022122_1_1653 and NZ_CP022122_1_623 and NZ_CP022122_1_625) or (NZ_CP022122_1_1653 and NZ_CP022122_1_1655 and NZ_CP022122_1_622 and NZ_CP022122_1_623) or (NZ_CP022122_1_1653 and NZ_CP022122_1_461 and NZ_CP022122_1_623 and NZ_CP022122_1_625) or (NZ_CP022122_1_1653 and NZ_CP022122_1_1654 and NZ_CP022122_1_1655 and NZ_CP022122_1_459 and NZ_CP022122_1_460)

23. L-aspartate transport via ABC system (periplasm), EC 3.6.3.21
   ATP [cytosol] + H2O [cytosol] + L-Aspartate [periplasm] → ADP [cytosol] + L-Aspartate [cytosol] + H+ [cytosol] + Phosphate [cytosol]
   Genes: NZ_CP022122_1_1267 or NZ_CP022122_1_632

24. L-aspartate transport in via proton symport (periplasm)
   L-Aspartate [periplasm] + H+ [periplasm] → L-Aspartate [cytosol] + H+ [cytosol]
   Genes: NZ_CP022122_1_1462

25. Butyrate transport via proton symport, reversible (periplasm)
   Butyrate (n-C4:0) [periplasm] + H+ [periplasm] ⇌ Butyrate (n-C4:0) [cytosol] + H+ [cytosol]
   Genes: NZ_CP022122_1_1947

26. Catechol transport via diffusion   periplasm
   Catechol [periplasm] ⇌ Catechol [cytosol]

27. Cadmium (Cd+2) transport out via proton antiport (periplasm)
   Cadmium [cytosol] + H+ [periplasm] + Potassium [periplasm] → H+ [cytosol] + Potassium [cytosol] + Cadmium [periplasm]
   Genes: NZ_CP022122_1_1117 or (NZ_CP022122_1_1232 and NZ_CP022122_1_1584) or (NZ_CP022122_1_1117 and NZ_CP022122_1_1232 and NZ_CP022122_1_1584)

28. Cellobiose transport via PEPPyr PTS
   Phosphoenolpyruvate [cytosol] + Cellobiose [extracellular space] → Pyruvate [cytosol] + 6pgg c [cytosol]
   Genes: NZ_CP022122_1_189 and NZ_CP022122_1_199

29. L-Cysteinylglycine (Cys-Gly) transport via ABC system (periplasm)
   ATP [cytosol] + H2O [cytosol] + Cys-Gly [periplasm] → ADP [cytosol] + Cys-Gly [cytosol] + H+ [cytosol] + Phosphate [cytosol]
   Genes: (NZ_CP022122_1_1653 and NZ_CP022122_1_1655 and NZ_CP022122_1_622 and NZ_CP022122_1_623) or (NZ_CP022122_1_1653 and NZ_CP022122_1_1654 and NZ_CP022122_1_1655 and NZ_CP022122_1_459 and NZ_CP022122_1_460)

30. Choline transport via ABC system (periplasm)
   ATP [cytosol] + H2O [cytosol] + Choline [periplasm] → ADP [cytosol] + Choline [cytosol] + H+ [cytosol] + Phosphate [cytosol]
   Genes: NZ_CP022122_1_2084

31. Chitobiose transport via PEP:Pyr PTS (periplasm)
   Phosphoenolpyruvate [cytosol] + N,N'-diacetylchitobiose [periplasm] → Diacetylchitobiose-6-phosphate [cytosol] + Pyruvate [cytosol]
   Genes: NZ_CP022122_1_199

32. CO2 transporter via diffusion (periplasm)
   CO2 [periplasm] ⇌ CO2 [cytosol]
   Genes: none (spontaneous)

33. Cobalt transport out via proton antiporter (periplasm)
   Co2+ [cytosol] + H+ [periplasm] + Potassium [periplasm] → H+ [cytosol] + Potassium [cytosol] + Co2+ [periplasm]
   Genes: NZ_CP022122_1_1117 or (NZ_CP022122_1_1232 and NZ_CP022122_1_1584) or (NZ_CP022122_1_1117 and NZ_CP022122_1_1232 and NZ_CP022122_1_1584)

34. L-cysteine export via ABC system (cytoplasm to periplasm), EC 3.6.3.21
   ATP [cytosol] + L-Cysteine [cytosol] + H2O [cytosol] → ADP [cytosol] + H+ [cytosol] + Phosphate [cytosol] + L-Cysteine [periplasm]
   Genes: NZ_CP022122_1_1910 or (NZ_CP022122_1_1909 and NZ_CP022122_1_1910)

35. Ethanol reversible transport via diffusion (periplasm)
   Ethanol [periplasm] ⇌ Ethanol [cytosol]
   Genes: none (spontaneous)

36. Iron (III) transport via ABC system (GTP) (periplasm)
   GTP [cytosol] + H2O [cytosol] + Fe3+ [periplasm] → Fe3+ [cytosol] + GDP [cytosol] + H+ [cytosol] + Phosphate [cytosol]
   Genes: NZ_CP022122_1_1781

37. Enterochelin transport (secretion)
   Enterochelin [cytosol] + H+ [periplasm] → H+ [cytosol] + Enterochelin [periplasm]

38. Fructose transport via PEP:Pyr PTS (f6p generating) (periplasm)
   Phosphoenolpyruvate [cytosol] + D-Fructose [periplasm] → D-Fructose 6-phosphate [cytosol] + Pyruvate [cytosol]
   Genes: (NZ_CP022122_1_1436 and NZ_CP022122_1_1438 and NZ_CP022122_1_200) or (NZ_CP022122_1_1438 and NZ_CP022122_1_199 and NZ_CP022122_1_200) or (NZ_CP022122_1_1435 and NZ_CP022122_1_1438 and NZ_CP022122_1_199 and NZ_CP022122_1_200)

39. D-fructose transport via PEP:Pyr PTS (periplasm)
   Phosphoenolpyruvate [cytosol] + D-Fructose [periplasm] → D-Fructose 1-phosphate [cytosol] + Pyruvate [cytosol]
   Genes: NZ_CP022122_1_200 or (NZ_CP022122_1_199 and NZ_CP022122_1_200)

40. Sn-glycerol-3-phosphocholine transport via ABC system (periplasm)
   ATP [cytosol] + H2O [cytosol] + Sn-Glycero-3-phosphocholine [periplasm] → ADP [cytosol] + Sn-Glycero-3-phosphocholine [cytosol] + H+ [cytosol] + Phosphate [cytosol]
   Genes: NZ_CP022122_1_1744

41. Sn-glycerol-3-phosphoethanolamine transport via ABC system (periplasm)
   ATP [cytosol] + H2O [cytosol] + Sn-Glycero-3-phosphoethanolamine [periplasm] → ADP [cytosol] + Sn-Glycero-3-phosphoethanolamine [cytosol] + H+ [cytosol] + Phosphate [cytosol]
   Genes: NZ_CP022122_1_1744

42. Sn-glycerol-3-phosphoglycerol transport via ABC system (periplasm)
   ATP [cytosol] + H2O [cytosol] + Glycerophosphoglycerol [periplasm] → ADP [cytosol] + Glycerophosphoglycerol [cytosol] + H+ [cytosol] + Phosphate [cytosol]
   Genes: NZ_CP022122_1_1744

43. Sn-glycerol-3-phosphoethanolamine transport via ABC system (periplasm)
   ATP [cytosol] + H2O [cytosol] + Sn-Glycero-3-phospho-1-inositol [periplasm] → ADP [cytosol] + Sn-Glycero-3-phospho-1-inositol [cytosol] + H+ [cytosol] + Phosphate [cytosol]
   Genes: NZ_CP022122_1_1744

44. Sn-glycerol-3-phosphoserine transport via ABC system (periplasm)
   ATP [cytosol] + H2O [cytosol] + Glycerophosphoserine [periplasm] → ADP [cytosol] + Glycerophosphoserine [cytosol] + H+ [cytosol] + Phosphate [cytosol]
   Genes: NZ_CP022122_1_1744

45. D-galactose transport via ABC system (periplasm), EC 3.6.3.17
   ATP [cytosol] + H2O [cytosol] + D-Galactose [periplasm] → ADP [cytosol] + D-Galactose [cytosol] + H+ [cytosol] + Phosphate [cytosol]
   Genes: (NZ_CP022122_1_890 and NZ_CP022122_1_891) or (NZ_CP022122_1_890 and NZ_CP022122_1_892) or (NZ_CP022122_1_890 and NZ_CP022122_1_891 and NZ_CP022122_1_892)

46. D-glucosamine transport via PEP:Pyr PTS (periplasm)
   Phosphoenolpyruvate [cytosol] + D-Glucosamine [periplasm] → D-Glucosamine 6-phosphate [cytosol] + Pyruvate [cytosol]
   Genes: (NZ_CP022122_1_1436 and NZ_CP022122_1_1438 and NZ_CP022122_1_200) or (NZ_CP022122_1_1438 and NZ_CP022122_1_199 and NZ_CP022122_1_200) or (NZ_CP022122_1_1435 and NZ_CP022122_1_1438 and NZ_CP022122_1_199 and NZ_CP022122_1_200)

47. D-glucose transport via ABC system (periplasm), EC 3.6.3.17
   ATP [cytosol] + H2O [cytosol] + D-Glucose [periplasm] → ADP [cytosol] + D-Glucose [cytosol] + H+ [cytosol] + Phosphate [cytosol]
   Genes: (NZ_CP022122_1_890 and NZ_CP022122_1_891) or (NZ_CP022122_1_890 and NZ_CP022122_1_892) or (NZ_CP022122_1_890 and NZ_CP022122_1_891 and NZ_CP022122_1_892)

48. D-gluconate transport via proton symport, reversible (periplasm)
   D-Gluconate [periplasm] + H+ [periplasm] ⇌ D-Gluconate [cytosol] + H+ [cytosol]
   Genes: NZ_CP022122_1_1827

49. D-glucose transport via PEP:Pyr PTS (periplasm)
   Phosphoenolpyruvate [cytosol] + D-Glucose [periplasm] → D-Glucose 6-phosphate [cytosol] + Pyruvate [cytosol]
   Genes: (NZ_CP022122_1_1151 and NZ_CP022122_1_200) or (NZ_CP022122_1_1151 and NZ_CP022122_1_199 and NZ_CP022122_1_200) or (NZ_CP022122_1_1436 and NZ_CP022122_1_1438 and NZ_CP022122_1_200) or (NZ_CP022122_1_1438 and NZ_CP022122_1_199 and NZ_CP022122_1_200) or (NZ_CP022122_1_1435 and NZ_CP022122_1_1438 and NZ_CP022122_1_199 and NZ_CP022122_1_200)

50. L-glutamine transport via ABC system (periplasm), EC 3.6.3.21
   ATP [cytosol] + H2O [cytosol] + L-Glutamine [periplasm] → ADP [cytosol] + L-Glutamine [cytosol] + H+ [cytosol] + Phosphate [cytosol]
   Genes: NZ_CP022122_1_955 or (NZ_CP022122_1_1267 and NZ_CP022122_1_1268)

51. L-glutamate transport via ABC system (periplasm), EC 3.6.3.21
   ATP [cytosol] + H2O [cytosol] + L-Glutamate [periplasm] → ADP [cytosol] + L-Glutamate [cytosol] + H+ [cytosol] + Phosphate [cytosol]
   Genes: NZ_CP022122_1_1267 or NZ_CP022122_1_632

52. L-glutamate transport via proton symport, reversible (periplasm)
   L-Glutamate [periplasm] + H+ [periplasm] ⇌ L-Glutamate [cytosol] + H+ [cytosol]
   Genes: NZ_CP022122_1_1462

53. Na+/glutamate symport (periplasm)
   L-Glutamate [periplasm] + Sodium [periplasm] → L-Glutamate [cytosol] + Sodium [cytosol]
   Genes: NZ_CP022122_1_1274

54. Sn-Glycerol 3-phosphate transport via ABC system (periplasm), EC 3.6.3.20
   ATP [cytosol] + H2O [cytosol] + Glycerol 3-phosphate [periplasm] → ADP [cytosol] + Glycerol 3-phosphate [cytosol] + H+ [cytosol] + Phosphate [cytosol]
   Genes: NZ_CP022122_1_1744

55. Glycerol transport via channel (periplasm)
   Glycerol [cytosol] ⇌ Glycerol [periplasm]
   Genes: none (spontaneous)

56. Guanine transport in via proton symport (periplasm)
   Guanine [periplasm] + H+ [periplasm] → Guanine [cytosol] + H+ [cytosol]
   Genes: NZ_CP022122_1_1970

57. H2O transport via diffusion (periplasm)
   H2O [periplasm] ⇌ H2O [cytosol]
   Genes: none (spontaneous)

58. Hydrogen transport diffusion (periplasm)
   H2 [periplasm] ⇌ H2 [cytosol]
   Genes: none (spontaneous)

59. Hexanoate transport via proton symport, reversible (periplasm)
   H+ [periplasm] + Hexanoate (n-C6:0) [periplasm] ⇌ H+ [cytosol] + Hexanoate (n-C6:0) [cytosol]
   Genes: NZ_CP022122_1_1947

60. L-histidine transport via ABC system (periplasm), EC 3.6.3.21
   ATP [cytosol] + H2O [cytosol] + L-Histidine [periplasm] → ADP [cytosol] + H+ [cytosol] + L-Histidine [cytosol] + Phosphate [cytosol]
   Genes: NZ_CP022122_1_1267 or NZ_CP022122_1_921 or NZ_CP022122_1_955

61. Hypoxanthine transport in via proton symport (periplasm)
   H+ [periplasm] + Hypoxanthine [periplasm] → H+ [cytosol] + Hypoxanthine [cytosol]
   Genes: NZ_CP022122_1_1970

62. L-idonate transport via proton symport, reversible (periplasm), EC 3.6.3
   H+ [periplasm] + L-Idonate [periplasm] ⇌ H+ [cytosol] + L-Idonate [cytosol]
   Genes: NZ_CP022122_1_1827

63. L-isoleucine transport via ABC system (periplasm)
   ATP [cytosol] + H2O [cytosol] + L-Isoleucine [periplasm] → ADP [cytosol] + H+ [cytosol] + L-Isoleucine [cytosol] + Phosphate [cytosol]
   Genes: NZ_CP022122_1_1267 or NZ_CP022122_1_558 or (NZ_CP022122_1_394 and NZ_CP022122_1_557) or (NZ_CP022122_1_556 and NZ_CP022122_1_558) or (NZ_CP022122_1_394 and NZ_CP022122_1_555 and NZ_CP022122_1_557) or (NZ_CP022122_1_555 and NZ_CP022122_1_556 and NZ_CP022122_1_557) or (NZ_CP022122_1_556 and NZ_CP022122_1_557 and NZ_CP022122_1_558)

64. KDO(2)-lipid IV A transport via ABC system (periplasm)
   ATP [cytosol] + H2O [cytosol] + KDO(2)-lipid IV(A) [cytosol] → ADP [cytosol] + H+ [cytosol] + Phosphate [cytosol] + KDO(2)-lipid IV(A) [periplasm]
   Genes: NZ_CP022122_1_1469 or NZ_CP022122_1_980

65. Lactose transport via proton aniport (periplasm)
   Lactose [cytosol] + H+ [periplasm] → H+ [cytosol] + Lactose [periplasm]

66. L-leucine transport via ABC system (periplasm)
   ATP [cytosol] + H2O [cytosol] + L-Leucine [periplasm] → ADP [cytosol] + H+ [cytosol] + L-Leucine [cytosol] + Phosphate [cytosol]
   Genes: NZ_CP022122_1_1267 or NZ_CP022122_1_558 or NZ_CP022122_1_955 or (NZ_CP022122_1_394 and NZ_CP022122_1_557) or (NZ_CP022122_1_556 and NZ_CP022122_1_558) or (NZ_CP022122_1_394 and NZ_CP022122_1_555 and NZ_CP022122_1_557) or (NZ_CP022122_1_555 and NZ_CP022122_1_556 and NZ_CP022122_1_557) or (NZ_CP022122_1_556 and NZ_CP022122_1_557 and NZ_CP022122_1_558)

67. Maltose transport via ABC system (periplasm), EC 3.6.3.19
   ATP [cytosol] + H2O [cytosol] + Maltose [periplasm] → ADP [cytosol] + H+ [cytosol] + Maltose [cytosol] + Phosphate [cytosol]
   Genes: NZ_CP022122_1_1744

68. Maltohexaose transport via ABC system (periplasm)
   ATP [cytosol] + H2O [cytosol] + Maltohexaose [periplasm] → ADP [cytosol] + H+ [cytosol] + Maltohexaose [cytosol] + Phosphate [cytosol]
   Genes: NZ_CP022122_1_1744

69. Maltose transport via PEP:Pyr PTS (periplasm)
   Phosphoenolpyruvate [cytosol] + Maltose [periplasm] → Maltose 6'-phosphate [cytosol] + Pyruvate [cytosol]
   Genes: (NZ_CP022122_1_1151 and NZ_CP022122_1_200) or (NZ_CP022122_1_1151 and NZ_CP022122_1_199 and NZ_CP022122_1_200)

70. D-mannose transport via PEP:Pyr PTS (periplasm)
   Phosphoenolpyruvate [cytosol] + D-Mannose [periplasm] → D-Mannose 6-phosphate [cytosol] + Pyruvate [cytosol]
   Genes: (NZ_CP022122_1_1436 and NZ_CP022122_1_1438 and NZ_CP022122_1_200) or (NZ_CP022122_1_1438 and NZ_CP022122_1_199 and NZ_CP022122_1_200) or (NZ_CP022122_1_1435 and NZ_CP022122_1_1438 and NZ_CP022122_1_199 and NZ_CP022122_1_200)

71. Methanol reversible transport via diffusion (periplasm)
   Methanol [periplasm] ⇌ Methanol [cytosol]
   Genes: none (spontaneous)

72. Mannitol transport via PEP:Pyr PTS (periplasm)
   Phosphoenolpyruvate [cytosol] + D-Mannitol [periplasm] → D-Mannitol 1-phosphate [cytosol] + Pyruvate [cytosol]
   Genes: NZ_CP022122_1_200 or (NZ_CP022122_1_199 and NZ_CP022122_1_200)

73. Manganese (Mn+2) transport in via proton symport (periplasm)
   H+ [periplasm] + Mn2+ [periplasm] → H+ [cytosol] + Mn2+ [cytosol]
   Genes: NZ_CP022122_1_215

74. Nickel transport out via antiport (periplasm)
   Nickel [cytosol] + H+ [periplasm] + Potassium [periplasm] → H+ [cytosol] + Potassium [cytosol] + Nickel [periplasm]
   Genes: NZ_CP022122_1_1117 or (NZ_CP022122_1_1232 and NZ_CP022122_1_1584) or (NZ_CP022122_1_1117 and NZ_CP022122_1_1232 and NZ_CP022122_1_1584)

75. Nitrate transport in via proton symport (periplasm)
   H+ [periplasm] + Nitrate [periplasm] → H+ [cytosol] + Nitrate [cytosol]

76. Oxalate:Formate antiporter (periplasm)
   Formate [cytosol] + Oxalate [periplasm] ⇌ Oxalate [cytosol] + Formate [periplasm]

77. Phosphatidate transport via ABC system (n-C16:0, periplasm)
   ATP [cytosol] + H2O [cytosol] + 1,2-dihexadecanoyl-sn-glycerol 3-phosphate [cytosol] → ADP [cytosol] + H+ [cytosol] + Phosphate [cytosol] + 1,2-dihexadecanoyl-sn-glycerol 3-phosphate [periplasm]
   Genes: NZ_CP022122_1_1469 or NZ_CP022122_1_980

78. Phosphatidate transport via ABC system (n-C16:1, periplasm)
   ATP [cytosol] + H2O [cytosol] + 1,2-dihexadec-9-enoyl-sn-glycerol 3-phosphate [cytosol] → ADP [cytosol] + H+ [cytosol] + Phosphate [cytosol] + 1,2-dihexadec-9-enoyl-sn-glycerol 3-phosphate [periplasm]
   Genes: NZ_CP022122_1_1469 or NZ_CP022122_1_980

79. Phosphatidate transport via ABC system (n-C18:0, periplasm)
   ATP [cytosol] + H2O [cytosol] + 1,2-dioctadecanoyl-sn-glycerol 3-phosphate [cytosol] → ADP [cytosol] + H+ [cytosol] + Phosphate [cytosol] + 1,2-dioctadecanoyl-sn-glycerol 3-phosphate [periplasm]
   Genes: NZ_CP022122_1_1469 or NZ_CP022122_1_980

80. Phosphatidate transport via ABC system (n-C18:1, periplasm)
   ATP [cytosol] + H2O [cytosol] + 1,2-dioctadec-11-enoyl-sn-glycerol 3-phosphate [cytosol] → ADP [cytosol] + H+ [cytosol] + Phosphate [cytosol] + 1,2-dioctadec-11-enoyl-sn-glycerol 3-phosphate [periplasm]
   Genes: NZ_CP022122_1_1469 or NZ_CP022122_1_980

81. Phosphatidylethanolamine transport via ABC system (n-C12:0, periplasm)
   ATP [cytosol] + H2O [cytosol] + Phosphatidylethanolamine (didodecanoyl, n-C12:0) [cytosol] → ADP [cytosol] + H+ [cytosol] + Phosphate [cytosol] + Phosphatidylethanolamine (didodecanoyl, n-C12:0) [periplasm]
   Genes: NZ_CP022122_1_1469 or NZ_CP022122_1_980

82. Phosphatidylethanolamine transport via ABC system (n-C14:0, periplasm)
   ATP [cytosol] + H2O [cytosol] + Phosphatidylethanolamine (ditetradecanoyl, n-C14:0) [cytosol] → ADP [cytosol] + H+ [cytosol] + Phosphate [cytosol] + Phosphatidylethanolamine (ditetradecanoyl, n-C14:0) [periplasm]
   Genes: NZ_CP022122_1_1469 or NZ_CP022122_1_980

83. Phosphatidylethanolamine transport via ABC system (n-C14:1, periplasm)
   ATP [cytosol] + H2O [cytosol] + Phosphatidylethanolamine (ditetradec-7-enoyl, n-C14:1) [cytosol] → ADP [cytosol] + H+ [cytosol] + Phosphate [cytosol] + Phosphatidylethanolamine (ditetradec-7-enoyl, n-C14:1) [periplasm]
   Genes: NZ_CP022122_1_1469 or NZ_CP022122_1_980

84. Phosphatidylethanolamine transport via ABC system (n-C16:0, periplasm)
   ATP [cytosol] + H2O [cytosol] + Phosphatidylethanolamine (dihexadecanoyl, n-C16:0) [cytosol] → ADP [cytosol] + H+ [cytosol] + Phosphate [cytosol] + Phosphatidylethanolamine (dihexadecanoyl, n-C16:0) [periplasm]
   Genes: NZ_CP022122_1_1469 or NZ_CP022122_1_980

85. Phosphatidylethanolamine transport via ABC system (n-C16:1, periplasm)
   ATP [cytosol] + H2O [cytosol] + Phosphatidylethanolamine (dihexadec-9enoyl, n-C16:1) [cytosol] → ADP [cytosol] + H+ [cytosol] + Phosphate [cytosol] + Phosphatidylethanolamine (dihexadec-9enoyl, n-C16:1) [periplasm]
   Genes: NZ_CP022122_1_1469 or NZ_CP022122_1_980

86. Phosphatidylethanolamine transport via ABC system (n-C18:0, periplasm)
   ATP [cytosol] + H2O [cytosol] + Phosphatidylethanolamine (dioctadecanoyl, n-C18:0) [cytosol] → ADP [cytosol] + H+ [cytosol] + Phosphate [cytosol] + Phosphatidylethanolamine (dioctadecanoyl, n-C18:0) [periplasm]
   Genes: NZ_CP022122_1_1469 or NZ_CP022122_1_980

87. Phosphatidylethanolamine transport via ABC system (n-C18:1, periplasm)
   ATP [cytosol] + H2O [cytosol] + Phosphatidylethanolamine (dioctadec-11-enoyl, n-C18:1) [cytosol] → ADP [cytosol] + H+ [cytosol] + Phosphate [cytosol] + Phosphatidylethanolamine (dioctadec-11-enoyl, n-C18:1) [periplasm]
   Genes: NZ_CP022122_1_1469 or NZ_CP022122_1_980

88. Phosphatidylglycerol transport via ABC system (n-C12:0, periplasm)
   ATP [cytosol] + H2O [cytosol] + Phosphatidylglycerol (didodecanoyl, n-C12:0) [cytosol] → ADP [cytosol] + H+ [cytosol] + Phosphate [cytosol] + Phosphatidylglycerol (didodecanoyl, n-C12:0) [periplasm]
   Genes: NZ_CP022122_1_1469 or NZ_CP022122_1_980

89. Phosphatidylglycerol transport via ABC system (n-C14:0, periplasm)
   ATP [cytosol] + H2O [cytosol] + Phosphatidylglycerol (ditetradecanoyl, n-C14:0) [cytosol] → ADP [cytosol] + H+ [cytosol] + Phosphate [cytosol] + Phosphatidylglycerol (ditetradecanoyl, n-C14:0) [periplasm]
   Genes: NZ_CP022122_1_1469 or NZ_CP022122_1_980

90. Phosphatidylglycerol transport via ABC system (n-C14:1, periplasm)
   ATP [cytosol] + H2O [cytosol] + Phosphatidylglycerol (ditetradec-7-enoyl, n-C14:1) [cytosol] → ADP [cytosol] + H+ [cytosol] + Phosphate [cytosol] + Phosphatidylglycerol (ditetradec-7-enoyl, n-C14:1) [periplasm]
   Genes: NZ_CP022122_1_1469 or NZ_CP022122_1_980

91. Phosphatidylglycerol transport via ABC system (n-C16:0, periplasm)
   ATP [cytosol] + H2O [cytosol] + Phosphatidylglycerol (dihexadecanoyl, n-C16:0) [cytosol] → ADP [cytosol] + H+ [cytosol] + Phosphate [cytosol] + Phosphatidylglycerol (dihexadecanoyl, n-C16:0) [periplasm]
   Genes: NZ_CP022122_1_1469 or NZ_CP022122_1_980

92. Phosphatidylglycerol transport via ABC system (n-C16:1, periplasm)
   ATP [cytosol] + H2O [cytosol] + Phosphatidylglycerol (dihexadec-9-enoyl, n-C16:1) [cytosol] → ADP [cytosol] + H+ [cytosol] + Phosphate [cytosol] + Phosphatidylglycerol (dihexadec-9-enoyl, n-C16:1) [periplasm]
   Genes: NZ_CP022122_1_1469 or NZ_CP022122_1_980

93. Phosphatidylglycerol transport via ABC system (n-C18:0, periplasm)
   ATP [cytosol] + H2O [cytosol] + Phosphatidylglycerol (dioctadecanoyl, n-C18:0) [cytosol] → ADP [cytosol] + H+ [cytosol] + Phosphate [cytosol] + Phosphatidylglycerol (dioctadecanoyl, n-C18:0) [periplasm]
   Genes: NZ_CP022122_1_1469 or NZ_CP022122_1_980

94. Phosphatidylglycerol transport via ABC system (n-C18:1, periplasm)
   ATP [cytosol] + H2O [cytosol] + Phosphatidylglycerol (dioctadec-11-enoyl, n-C18:1) [cytosol] → ADP [cytosol] + H+ [cytosol] + Phosphate [cytosol] + Phosphatidylglycerol (dioctadec-11-enoyl, n-C18:1) [periplasm]
   Genes: NZ_CP022122_1_1469 or NZ_CP022122_1_980

95. Phosphatidylglycerophosphate transport via ABC system (n-C12:0, periplasm)
   ATP [cytosol] + H2O [cytosol] + Phosphatidylglycerophosphate (didodecanoyl, n-C12:0) [cytosol] → ADP [cytosol] + H+ [cytosol] + Phosphate [cytosol] + Phosphatidylglycerophosphate (didodecanoyl, n-C12:0) [periplasm]
   Genes: NZ_CP022122_1_1469 or NZ_CP022122_1_980

96. Phosphatidylglycerophosphate transport via ABC system (n-C14:0, periplasm)
   ATP [cytosol] + H2O [cytosol] + Phosphatidylglycerophosphate (ditetradecanoyl, n-C14:0) [cytosol] → ADP [cytosol] + H+ [cytosol] + Phosphate [cytosol] + Phosphatidylglycerophosphate (ditetradecanoyl, n-C14:0) [periplasm]
   Genes: NZ_CP022122_1_1469 or NZ_CP022122_1_980

97. Phosphatidylglycerophosphate transport via ABC system (n-C14:1, periplasm)
   ATP [cytosol] + H2O [cytosol] + Phosphatidylglycerophosphate (ditetradec-7-enoyl, n-C14:1) [cytosol] → ADP [cytosol] + H+ [cytosol] + Phosphate [cytosol] + Phosphatidylglycerophosphate (ditetradec-7-enoyl, n-C14:1) [periplasm]
   Genes: NZ_CP022122_1_1469 or NZ_CP022122_1_980

98. Phosphatidylglycerophosphate transport via ABC system (n-C16:0, periplasm)
   ATP [cytosol] + H2O [cytosol] + Phosphatidylglycerophosphate (dihexadecanoyl, n-C16:0) [cytosol] → ADP [cytosol] + H+ [cytosol] + Phosphate [cytosol] + Phosphatidylglycerophosphate (dihexadecanoyl, n-C16:0) [periplasm]
   Genes: NZ_CP022122_1_1469 or NZ_CP022122_1_980

99. Phosphatidylglycerophosphate transport via ABC system (n-C16:1, periplasm)
   ATP [cytosol] + H2O [cytosol] + Phosphatidylglycerophosphate (dihexadec-9-enoyl, n-C16:1) [cytosol] → ADP [cytosol] + H+ [cytosol] + Phosphate [cytosol] + Phosphatidylglycerophosphate (dihexadec-9-enoyl, n-C16:1) [periplasm]
   Genes: NZ_CP022122_1_1469 or NZ_CP022122_1_980

100. Phosphatidylglycerophosphate transport via ABC system (n-C18:0, periplasm)
   ATP [cytosol] + H2O [cytosol] + Phosphatidylglycerophosphate (dioctadecanoyl, n-C18:0) [cytosol] → ADP [cytosol] + H+ [cytosol] + Phosphate [cytosol] + Phosphatidylglycerophosphate (dioctadecanoyl, n-C18:0) [periplasm]
   Genes: NZ_CP022122_1_1469 or NZ_CP022122_1_980

101. Phosphatidylglycerophosphate transport via ABC system (n-C18:1, periplasm)
   ATP [cytosol] + H2O [cytosol] + Phosphatidylglycerophosphate (dioctadec-11-enoyl, n-C18:1) [cytosol] → ADP [cytosol] + H+ [cytosol] + Phosphate [cytosol] + Phosphatidylglycerophosphate (dioctadec-11-enoyl, n-C18:1) [periplasm]
   Genes: NZ_CP022122_1_1469 or NZ_CP022122_1_980

102. Protoheme transport via ABC system (periplasm), EC 3.6.3.41
   ATP [cytosol] + H2O [cytosol] + Protoheme [cytosol] → ADP [cytosol] + H+ [cytosol] + Phosphate [cytosol] + Protoheme [periplasm]
   Genes: NZ_CP022122_1_1368 and NZ_CP022122_1_500

103. Pantothenate sodium symporter (periplasm)
   Sodium [periplasm] + (R)-Pantothenate [periplasm] → Sodium [cytosol] + (R)-Pantothenate [cytosol]
   Genes: NZ_CP022122_1_1381

104. Inorganic diphosphatase (one proton translocation) (periplasm), EC 3.6.1.1
   H2O [cytosol] + Diphosphate [cytosol] → 2 Phosphate [cytosol] + H+ [periplasm]
   Genes: NZ_CP022122_1_2109

105. Na+/Propionate symporter (periplasm)
   Sodium [periplasm] + Propionate (n-C3:0) [periplasm] → Sodium [cytosol] + Propionate (n-C3:0) [cytosol]
   Genes: NZ_CP022122_1_242

106. L-proline transport via ABC system (periplasm)
   ATP [cytosol] + H2O [cytosol] + L-Proline [periplasm] → ADP [cytosol] + H+ [cytosol] + Phosphate [cytosol] + L-Proline [cytosol]
   Genes: NZ_CP022122_1_1267 or NZ_CP022122_1_955

107. L-Prolinylglycine (Pro-Gly) transport via ABC system (periplasm)
   ATP [cytosol] + H2O [cytosol] + L-Prolinylglycine [periplasm] → ADP [cytosol] + H+ [cytosol] + Phosphate [cytosol] + L-Prolinylglycine [cytosol]
   Genes: (NZ_CP022122_1_1653 and NZ_CP022122_1_1655 and NZ_CP022122_1_622 and NZ_CP022122_1_623) or (NZ_CP022122_1_1653 and NZ_CP022122_1_1654 and NZ_CP022122_1_1655 and NZ_CP022122_1_459 and NZ_CP022122_1_460)

108. Na+/Proline-L symporter (periplasm)
   Sodium [periplasm] + L-Proline [periplasm] → Sodium [cytosol] + L-Proline [cytosol]
   Genes: NZ_CP022122_1_242

109. Putrescine transport via ABC system (periplasm), EC 3.6.3.31
   ATP [cytosol] + H2O [cytosol] + Putrescine [periplasm] → ADP [cytosol] + H+ [cytosol] + Phosphate [cytosol] + Putrescine [cytosol]
   Genes: NZ_CP022122_1_1744 or NZ_CP022122_1_373 or NZ_CP022122_1_395 or (NZ_CP022122_1_1744 and NZ_CP022122_1_227)

110. Putrescine/ornithine antiporter (periplasm)
   Ornithine [cytosol] + Putrescine [periplasm] ⇌ Putrescine [cytosol] + Ornithine [periplasm]

111. Arginine/ornithine antiporter (periplasm)
   Ornithine [cytosol] + L-Arginine [periplasm] ⇌ L-Arginine [cytosol] + Ornithine [periplasm]

112. Arginine/agmatine antiport (periplasm)
   Agmatine [cytosol] + L-Arginine [periplasm] ⇌ L-Arginine [cytosol] + Agmatine [periplasm]

113. L-arginine transport out via proton antiport (cytoplasm to periplasm)
   L-Arginine [cytosol] + H+ [periplasm] → H+ [cytosol] + L-Arginine [periplasm]
   Genes: NZ_CP022122_1_1950

114. L-arginine transport via ABC system (periplasm), EC 3.6.3.21
   ATP [cytosol] + H2O [cytosol] + L-Arginine [periplasm] → ADP [cytosol] + L-Arginine [cytosol] + H+ [cytosol] + Phosphate [cytosol]
   Genes: NZ_CP022122_1_1267 or NZ_CP022122_1_921

115. Ornithine transport via ABC system (periplasm), EC 3.6.3.21
   ATP [cytosol] + H2O [cytosol] + Ornithine [periplasm] → ADP [cytosol] + H+ [cytosol] + Ornithine [cytosol] + Phosphate [cytosol]
   Genes: NZ_CP022122_1_921

116. D-ribose transport via ABC system (periplasm), EC 3.6.3.17
   ATP [cytosol] + H2O [cytosol] + D-Ribose [periplasm] → ADP [cytosol] + H+ [cytosol] + Phosphate [cytosol] + D-Ribose [cytosol]
   Genes: NZ_CP022122_1_1985 or NZ_CP022122_1_1987

117. L-serine via sodium symport (periplasm)
   Sodium [periplasm] + L-Serine [periplasm] → Sodium [cytosol] + L-Serine [cytosol]
   Genes: NZ_CP022122_1_422 or NZ_CP022122_1_909

118. Sulfite transport via ABC system (periplasm)
   ATP [cytosol] + H2O [cytosol] + Sulfite [periplasm] → ADP [cytosol] + H+ [cytosol] + Phosphate [cytosol] + Sulfite [cytosol]
   Genes: NZ_CP022122_1_1819

119. L-threonine transport via ABC system (periplasm)
   ATP [cytosol] + H2O [cytosol] + L-Threonine [periplasm] → ADP [cytosol] + H+ [cytosol] + Phosphate [cytosol] + L-Threonine [cytosol]
   Genes: (NZ_CP022122_1_394 and NZ_CP022122_1_557) or (NZ_CP022122_1_394 and NZ_CP022122_1_555 and NZ_CP022122_1_557) or (NZ_CP022122_1_555 and NZ_CP022122_1_556 and NZ_CP022122_1_557) or (NZ_CP022122_1_556 and NZ_CP022122_1_557 and NZ_CP022122_1_558)

120. L-threonine reversible transport via proton symport (periplasm)
   H+ [periplasm] + L-Threonine [periplasm] ⇌ H+ [cytosol] + L-Threonine [cytosol]

121. L-threonine  via sodium symport (periplasm)
   Sodium [periplasm] + L-Threonine [periplasm] → Sodium [cytosol] + L-Threonine [cytosol]
   Genes: NZ_CP022122_1_422 or NZ_CP022122_1_909

122. Trehalose transport via PEP:Pyr PTS (periplasm), EC 2.7.1.69
   Phosphoenolpyruvate [cytosol] + Trehalose [periplasm] → Pyruvate [cytosol] + Alpha,alpha'-Trehalose 6-phosphate [cytosol]
   Genes: (NZ_CP022122_1_1151 and NZ_CP022122_1_200) or (NZ_CP022122_1_1151 and NZ_CP022122_1_199 and NZ_CP022122_1_200)

123. UHBZ1t LPAREN pp RPAREN
   H+ [periplasm] + 4-Hydroxybenzoate [periplasm] ⇌ 4-Hydroxybenzoate [cytosol] + H+ [cytosol]

124. L-valine transport via ABC system (periplasm)
   ATP [cytosol] + H2O [cytosol] + L-Valine [periplasm] → ADP [cytosol] + H+ [cytosol] + Phosphate [cytosol] + L-Valine [cytosol]
   Genes: NZ_CP022122_1_1267 or NZ_CP022122_1_558 or (NZ_CP022122_1_394 and NZ_CP022122_1_557) or (NZ_CP022122_1_556 and NZ_CP022122_1_558) or (NZ_CP022122_1_394 and NZ_CP022122_1_555 and NZ_CP022122_1_557) or (NZ_CP022122_1_555 and NZ_CP022122_1_556 and NZ_CP022122_1_557) or (NZ_CP022122_1_556 and NZ_CP022122_1_557 and NZ_CP022122_1_558)

125. L-xylulose transport in via proton symport (periplasm)
   H+ [periplasm] + L-Xylulose [periplasm] → H+ [cytosol] + L-Xylulose [cytosol]
   Genes: NZ_CP022122_1_508 or (NZ_CP022122_1_508 and NZ_CP022122_1_509)

126. Zinc transport out via antiport (periplasm)
   Zinc [cytosol] + H+ [periplasm] + Potassium [periplasm] → H+ [cytosol] + Potassium [cytosol] + Zinc [periplasm]
   Genes: NZ_CP022122_1_1117 or (NZ_CP022122_1_1232 and NZ_CP022122_1_1584) or (NZ_CP022122_1_1117 and NZ_CP022122_1_1232 and NZ_CP022122_1_1584)

127. Chromate transport via ABC system (periplasm)
   ATP [cytosol] + H2O [cytosol] + Chromate [periplasm] → ADP [cytosol] + H+ [cytosol] + Phosphate [cytosol] + Chromate [cytosol]
   Genes: NZ_CP022122_1_1819

128. Chromate transport out via proton antiport (cytoplasm to periplasm)
   H+ [periplasm] + Chromate [cytosol] → H+ [cytosol] + Chromate [periplasm]
   Genes: NZ_CP022122_1_1355 and NZ_CP022122_1_1356

129. Iron (II) transport via ABC system (GTP) (periplasm)
   GTP [cytosol] + H2O [cytosol] + Fe2+ [periplasm] → Fe2+ [cytosol] + GDP [cytosol] + H+ [cytosol] + Phosphate [cytosol]
   Genes: NZ_CP022122_1_1781

130. Iron(II) transport out via antiport (periplasm)
   Fe2+ [cytosol] + H+ [periplasm] + Potassium [periplasm] → H+ [cytosol] + Potassium [cytosol] + Fe2+ [periplasm]
   Genes: NZ_CP022122_1_1117 or (NZ_CP022122_1_1232 and NZ_CP022122_1_1584) or (NZ_CP022122_1_1117 and NZ_CP022122_1_1232 and NZ_CP022122_1_1584)

131. Glutathione export via ABC system (cytoplasm to periplasm)
   ATP [cytosol] + Reduced glutathione [cytosol] + H2O [cytosol] → ADP [cytosol] + H+ [cytosol] + Phosphate [cytosol] + Reduced glutathione [periplasm]
   Genes: NZ_CP022122_1_1910 or (NZ_CP022122_1_1909 and NZ_CP022122_1_1910)

132. Reduced glutathione via ABC system (periplasm)
   ATP [cytosol] + H2O [cytosol] + Reduced glutathione [periplasm] → ADP [cytosol] + Reduced glutathione [cytosol] + H+ [cytosol] + Phosphate [cytosol]
   Genes: (NZ_CP022122_1_1064 and NZ_CP022122_1_1654 and NZ_CP022122_1_1857) or (NZ_CP022122_1_1653 and NZ_CP022122_1_1654 and NZ_CP022122_1_1857) or (NZ_CP022122_1_1064 and NZ_CP022122_1_1653 and NZ_CP022122_1_1654 and NZ_CP022122_1_1857) or (NZ_CP022122_1_1653 and NZ_CP022122_1_1654 and NZ_CP022122_1_1655 and NZ_CP022122_1_1857)

133. Indole transport via proton symport, irreversible (periplasm)
   H+ [cytosol] + Indole [cytosol] → H+ [periplasm] + Indole [periplasm]
   Genes: NZ_CP022122_1_1538

134. Indole transport via proton symport, reversible (periplasm)
   H+ [periplasm] + Indole [periplasm] ⇌ H+ [cytosol] + Indole [cytosol]

135. L-lysine transport via ABC system (periplasm), EC 3.6.3.21
   ATP [cytosol] + H2O [cytosol] + L-Lysine [periplasm] → ADP [cytosol] + H+ [cytosol] + L-Lysine [cytosol] + Phosphate [cytosol]
   Genes: NZ_CP022122_1_632 or NZ_CP022122_1_921

136. L-lysine transport out via proton antiport (cytoplasm to periplasm)
   L-Lysine [cytosol] + H+ [periplasm] → H+ [cytosol] + L-Lysine [periplasm]
   Genes: NZ_CP022122_1_1950

137. Spermidine transport via ABC system (periplasm), EC 3.6.3.31
   ATP [cytosol] + H2O [cytosol] + Spermidine [periplasm] → ADP [cytosol] + H+ [cytosol] + Phosphate [cytosol] + Spermidine [cytosol]
   Genes: NZ_CP022122_1_1744 or NZ_CP022122_1_395 or (NZ_CP022122_1_1744 and NZ_CP022122_1_227)

138. Spermidine transport out via proton antiport (periplasm)
   Spermidine [cytosol] + H+ [periplasm] → H+ [cytosol] + Spermidine [periplasm]